Homologous recombination - Sphingobacterium sp. CZ-2
KEGG pathway sphz03440
Organism: Sphingobacterium sp. CZ-2 (Prokaryotes > Bacteria > Bacteroidota > Sphingobacterium)
Genes are placed on KEGG's reference pathway by orthology. The organism may not use every step.
Class: Genetic Information Processing > Replication and repair

Homologous recombination (HR) is essential for the accurate repair of DNA double-strand breaks (DSBs), potentially lethal lesions. HR takes place in the late S-G2 phase of the cell cycle and involves the generation of a single-stranded region of DNA, followed by strand invasion, formation of a Holliday junction, DNA synthesis using the intact strand as a template, branch migration and resolution. It is investigated that RecA/Rad51 family proteins play a central role. The breast cancer susceptibility protein Brca2 and the RecQ helicase BLM (Bloom syndrome mutated) are tumor suppressors that maintain genome integrity, at least in part, through HR.

## Genes
* recJ (E3D81_08615): single-stranded-DNA-specific exonuclease RecJ [K07462; EC 3.1.-.-]
* E3D81_06600: single-stranded DNA-binding protein [K03111]
* E3D81_15275: single-stranded DNA-binding protein [K03111]
* recF (E3D81_03015): DNA replication and repair protein RecF [K03629]
* recO (E3D81_16995): DNA repair protein RecO [K03584]
* recR (E3D81_13330): recombination protein RecR [K06187]
* recA (E3D81_02440): recombinase RecA [K03553]
* polA (E3D81_16440): DNA polymerase I [K02335; EC 2.7.7.7]
* ruvA (E3D81_01785): Holliday junction branch migration protein RuvA [K03550]
* ruvB (E3D81_05515): Holliday junction branch migration DNA helicase RuvB [K03551; EC 5.6.2.4]
* ruvC (E3D81_02580): crossover junction endodeoxyribonuclease RuvC [K01159; EC 3.1.21.10]
* recG (E3D81_01275): ATP-dependent DNA helicase RecG [K03655; EC 5.6.2.4]
* dnaE (E3D81_04775): DNA polymerase III subunit alpha [K02337; EC 2.7.7.7]
* dnaN (E3D81_17125): DNA polymerase III subunit beta [K02338; EC 2.7.7.7]
* E3D81_11515: DNA polymerase III subunit gamma/tau [K02343; EC 2.7.7.7]
* holA (E3D81_11140): DNA polymerase III subunit delta [K02340; EC 2.7.7.7]
* E3D81_17130: hypothetical protein [K02341; EC 2.7.7.7]
* E3D81_03905: DNA polymerase III subunit epsilon [K02342; EC 2.7.7.7]
* E3D81_13070: DNA polymerase III subunit epsilon [K02342; EC 2.7.7.7]
* E3D81_16105: DNA polymerase III subunit epsilon [K02342; EC 2.7.7.7]
* priA (E3D81_01880): primosomal protein N' [K04066; EC 5.6.2.4]
